Transport, Extracellular in Homo sapiens (part 2 of 3)
Subsystem of mcadre_results (LewisLabUCSD/iCHO3K), a genome-scale metabolic model of Homo sapiens. It holds 511 reactions and 194 genes.

- L-Glutamine [extracellular space] + Sodium [extracellular space] + L-Serine [cytosol] => L-Glutamine [cytosol] + Sodium [cytosol] + L-Serine [extracellular space]. L-serine/L-glutamine Na-dependent exchange (Gln-L in), encoded by SLC1A5.
- L-Glutamine [extracellular space] + H+ [cytosol] + 2 Sodium [extracellular space] <=> L-Glutamine [cytosol] + H+ [extracellular space] + 2 Sodium [cytosol]. Glutamine transport (Na, H coupled), encoded by (SLC38A5) or (SLC38A3).
- L-Glutamine [cytosol] + D-Serine [extracellular space] <=> L-Glutamine [extracellular space] + D-Serine [cytosol]. D-Serine/Glutamine reversible exchange, encoded by (SLC7A10) and (SLC3A2).
- L-Glutamine [extracellular space] + Sodium [extracellular space] + L-Threonine [cytosol] => L-Glutamine [cytosol] + Sodium [cytosol] + L-Threonine [extracellular space]. L-threonine/L-glutamine Na-dependent exchange (Gln-L in), encoded by SLC1A5.
- L-Glutamine [cytosol] + L-Serine [extracellular space] <=> L-Glutamine [extracellular space] + L-Serine [cytosol]. L-Serine/Glutamine reversible exchange, encoded by (SLC7A10) and (SLC3A2).
- L-Glutamine [extracellular space] + Sodium [extracellular space] => L-Glutamine [cytosol] + Sodium [cytosol]. L-glutamine reversible transport via sodium symport, encoded by (SLC38A1) or (SLC6A14) or (SLC38A2) or (SLC38A4).
- L-Glutamine [cytosol] + Sodium [extracellular space] + L-Threonine [extracellular space] => L-Glutamine [extracellular space] + Sodium [cytosol] + L-Threonine [cytosol]. L-threonine/L-glutamine Na-dependent exchange (Thr-L in), encoded by SLC1A5.
- L-Glutamine [cytosol] + L-Threonine [extracellular space] <=> L-Glutamine [extracellular space] + L-Threonine [cytosol]. L-threonine/glycine reversible exchange, encoded by (SLC7A10) and (SLC3A2).
- Sodium [extracellular space] + L-Serine [extracellular space] + L-Threonine [cytosol] => Sodium [cytosol] + L-Serine [cytosol] + L-Threonine [extracellular space]. L-serine/L-threonine Na-dependent exchange (Ser-L in), encoded by (SLC1A4) or (SLC1A5).
- Glycine [cytosol] + L-Serine [extracellular space] <=> Glycine [extracellular space] + L-Serine [cytosol]. L-Serine/Glycine reversible exchange, encoded by (SLC7A10) and (SLC3A2).
- Glycine [extracellular space] + H+ [extracellular space] <=> Glycine [cytosol] + H+ [cytosol]. glycine reversible transport via proton symport, encoded by SLC36A1.
- ATP [cytosol] + 3 Glycine [cytosol] + H2O [cytosol] => ADP [cytosol] + 3 Glycine [extracellular space] + H+ [cytosol] + Phosphate [cytosol]. Glycine secretion via secretory vesicle (ATP driven), encoded by SLC32A1.
- Glycine [extracellular space] + Sodium [extracellular space] => Glycine [cytosol] + Sodium [cytosol]. glycine transport via sodium symport, encoded by (SLC38A1) or (SLC6A14) or (SLC38A2) or (SLC38A4).
- Glycine [cytosol] + D-Serine [extracellular space] <=> Glycine [extracellular space] + D-Serine [cytosol]. D-Serine/Glycine reversible exchange, encoded by (SLC7A10) and (SLC3A2).
- Glycine [cytosol] + L-Threonine [extracellular space] <=> Glycine [extracellular space] + L-Threonine [cytosol]. L-threonine/glycine reversible exchange, encoded by (SLC7A10) and (SLC3A2).
- H+ [cytosol] + 2 Sodium [extracellular space] + L-Serine [extracellular space] <=> H+ [extracellular space] + 2 Sodium [cytosol] + L-Serine [cytosol]. Serine transport (Na, H coupled), encoded by SLC38A5.
- Sodium [extracellular space] + L-Serine [cytosol] + L-Threonine [extracellular space] => Sodium [cytosol] + L-Serine [extracellular space] + L-Threonine [cytosol]. L-serine/L-threonine Na-dependent exchange (Thr-L in), encoded by (SLC1A4) or (SLC1A5).
- L-Lysine [cytosol] + Sodium [extracellular space] + L-Serine [extracellular space] => L-Lysine [extracellular space] + Sodium [cytosol] + L-Serine [cytosol]. Serine/Lysine Na-dependent exchange (Ser in), encoded by SLC7A7 and SLC3A1.
- L-Lysine [extracellular space] + Sodium [extracellular space] => L-Lysine [cytosol] + Sodium [cytosol]. L-lysine transport in via sodium symport, encoded by (SLC6A14) or (SLC22A5).
- L-Arginine [extracellular space] + L-Lysine [cytosol] => L-Arginine [cytosol] + L-Lysine [extracellular space]. Arginine/Lysine exchanger (Arg in), encoded by SLC7A6 and SLC3A2.
- L-Lysine [extracellular space] => L-Lysine [cytosol]. L-lysine transport via diffusion (extracellular to cytosol), encoded by (SLC7A1) or (SLC7A2) or (SLC38A4) or (SLC7A3).
- Sodium [extracellular space] + L-Serine [extracellular space] => Sodium [cytosol] + L-Serine [cytosol]. L-serine via sodium symport, encoded by (SLC38A1) or (SLC6A14) or (SLC38A2) or (SLC38A4).
- Sodium [extracellular space] + L-Threonine [extracellular space] => Sodium [cytosol] + L-Threonine [cytosol]. L-threonine  via sodium symport, encoded by (SLC6A14) or (SLC38A1) or (SLC38A2).
- L-Asparagine [extracellular space] + Sodium [extracellular space] => L-Asparagine [cytosol] + Sodium [cytosol]. L-asparagine transport in via sodium symport, encoded by (SLC38A1) or (SLC6A14) or (SLC38A2) or (SLC38A4).
- L-Alanine [extracellular space] + Sodium [extracellular space] => L-Alanine [cytosol] + Sodium [cytosol]. Alanine-Sodium symporter, encoded by (SLC38A2) or (SLC7A2) or (SLC6A14) or (SLC7A1) or (SLC38A1) or (SLC38A4) or (SLC7A3).
- 6 beta hydroxy testosterone [cytosol] <=> 6 beta hydroxy testosterone [extracellular space]. hydroxylated testosterone transport, no gene assigned.
- L-Arabinitol [cytosol] => L-Arabinitol [extracellular space]. L-arabinitol transport via passive diffusion, no gene assigned.
- Acetoacetate [extracellular space] + H+ [extracellular space] <=> Acetoacetate [cytosol] + H+ [cytosol]. acetoacetate transport via proton symport, encoded by (SLC16A1) or (SLC16A7).
- Acetaldehyde [extracellular space] <=> Acetaldehyde [cytosol]. acetaldehyde reversible transport, no gene assigned.
- Acetyl-CoA [cytosol] <=> Acetyl-CoA [Golgi apparatus]. acetyl-coa transport, encoded by SLC33A1.
- Acetone [extracellular space] + H+ [extracellular space] <=> Acetone [cytosol] + H+ [cytosol]. acetone transport via proton symport, encoded by (SLC16A1) or (SLC16A3) or (SLC16A7).
- Type IIIA glycolipid [extracellular space] <=> Type IIIA glycolipid [cytosol]. blood group intracellular transport, no gene assigned.
- Type IIIAb [extracellular space] <=> Type IIIAb [cytosol]. blood group intracellular transport, no gene assigned.
- 3 Acetylcholine [cytosol] + 2 ATP [cytosol] + 2 H2O [cytosol] => 3 Acetylcholine [extracellular space] + 2 ADP [cytosol] + 2 H+ [cytosol] + 2 Phosphate [cytosol]. Acetylcholine secretion via secretory vesicle (ATP driven), encoded by SLC18A3.
- sialyl (1,3) sialyl (2,6) galactosylgloboside (homo sapiens) [cytosol] <=> sialyl (1,3) sialyl (2,6) galactosylgloboside (homo sapiens) [extracellular space]. acn13acngalgbside hs transport, no gene assigned.
- sialyl (2,3) sialyl (2,6) galactosylgloboside (homo sapiens) [cytosol] <=> sialyl (2,3) sialyl (2,6) galactosylgloboside (homo sapiens) [extracellular space]. acn23acngalgbside transport, no gene assigned.
- 3',8'-LD1 [extracellular space] <=> 3',8'-LD1 [cytosol]. blood group intracellular transport, no gene assigned.
- disialyl galactosylgloboside (homo sapiens) [cytosol] <=> disialyl galactosylgloboside (homo sapiens) [extracellular space]. acnacngalgbside hs transport, no gene assigned.
- VI3NeuAc-nLc6Cer [extracellular space] <=> VI3NeuAc-nLc6Cer [cytosol]. blood group intracellular transport, no gene assigned.
- Acetate [extracellular space] + H+ [extracellular space] <=> Acetate [cytosol] + H+ [cytosol]. acetate reversible transport via proton symport, no gene assigned.
- Adenine [extracellular space] <=> Adenine [cytosol]. adenine reversible transport, cytosol, encoded by SLC29A2.
- Adenosine [extracellular space] <=> Adenosine [cytosol]. adenosine facilated transport in cytosol, encoded by (SLC29A2) or (SLC29A1).
- Adenosine [extracellular space] + Sodium [extracellular space] => Adenosine [cytosol] + Sodium [cytosol]. adenosine transport (Na/Adn cotransport), encoded by (SLC28A1) or (SLC28A1) or (SLC28A3) or (SLC28A2).
- Adenosine [extracellular space] + 2 Sodium [extracellular space] => Adenosine [cytosol] + 2 Sodium [cytosol]. adenosine transport (1:2 Na/Adn cotransport), encoded by SLC28A3.
- ADPribose [extracellular space] => ADPribose [cytosol]. ADPribose transport, encoded by CD38.
- 3 Adrenaline [cytosol] + 2 ATP [cytosol] + 2 H2O [cytosol] => 2 ADP [cytosol] + 3 Adrenaline [extracellular space] + 2 H+ [cytosol] + 2 Phosphate [cytosol]. Adrenaline secretion via secretory vesicle (ATP driven), encoded by (SLC18A1) or (SLC18A2).
- aflatoxin B1 [extracellular space] <=> aflatoxin B1 [cytosol]. xenobiotic transport, no gene assigned.
- Etiocholan-3alpha-ol-17-one 3-glucuronide [cytosol] + ATP [cytosol] + H2O [cytosol] => ADP [cytosol] + Etiocholan-3alpha-ol-17-one 3-glucuronide [extracellular space] + H+ [cytosol] + Phosphate [cytosol]. glucuronidated compound transport, encoded by ABCC1.
- 2-Oxoglutarate [extracellular space] + 3 Sodium [extracellular space] <=> 2-Oxoglutarate [cytosol] + 3 Sodium [cytosol]. AKG transport via sodium symport, encoded by (SLC13A3) or (SLC13A3).
- Aldosterone [cytosol] <=> Aldosterone [extracellular space]. aldosterone transport, no gene assigned.
- androsterone glucuronide [cytosol] + ATP [cytosol] + H2O [cytosol] => ADP [cytosol] + androsterone glucuronide [extracellular space] + H+ [cytosol] + Phosphate [cytosol]. glucuronidated compound transport, encoded by ABCC1.
- Androsterone [extracellular space] <=> Androsterone [cytosol]. androsterone transport, no gene assigned.
- Antipyrene c [extracellular space] <=> Antipyrene c [cytosol]. xenobiotic transport, no gene assigned.
- alpha-Pinene-oxide [extracellular space] <=> alpha-Pinene-oxide [cytosol]. xenobiotic transport, no gene assigned.
- (+)-alpha-Pinene [extracellular space] <=> (+)-alpha-Pinene [cytosol]. xenobiotic transport, no gene assigned.
- 20alpha-Hydroxyprogesterone [extracellular space] <=> 20alpha-Hydroxyprogesterone [cytosol]. hydroxyprogesterone transport, no gene assigned.
- Aquacob(III)alamin [extracellular space] => Aquacob(III)alamin [cytosol]. Aquacob(III)alamin uptake, no gene assigned.
- L-Arabinose [extracellular space] <=> L-Arabinose [cytosol]. L-arabinoase extracellular transport, no gene assigned.
- L-Arginine [extracellular space] + Sodium [extracellular space] => L-Arginine [cytosol] + Sodium [cytosol]. L-arginine transport in via sodium symport, encoded by SLC6A14.
- L-Arginine [extracellular space] => L-Arginine [cytosol]. L-arginine transport via diffusion (extracellular to cytosol), encoded by (SLC7A1) or (SLC7A2) or (SLC38A4) or (SLC7A3).
- L-Ascorbate [extracellular space] <=> L-Ascorbate [cytosol]. L-ascorbate transport via facilitated diffusion, no gene assigned.
- L-Ascorbate [extracellular space] + Sodium [extracellular space] <=> L-Ascorbate [cytosol] + Sodium [cytosol]. L-ascorbate transport via proton symport, encoded by (SLC23A2) or (SLC23A1) or (SLC23A2) or (SLC23A1).
- alpha-Tocopherol [extracellular space] => alpha-Tocopherol [cytosol]. alpha-Tocopherol (Vit. E) transport, no gene assigned.
- alpha-Tocotrienol [extracellular space] => alpha-Tocotrienol [cytosol]. alpha-tocotrienol (Vit. E) transport, no gene assigned.
- 3 beta-Alanine [cytosol] + ATP [cytosol] + H2O [cytosol] => ADP [cytosol] + 3 beta-Alanine [extracellular space] + H+ [cytosol] + Phosphate [cytosol]. B-alanine secretion via secretory vesicle (ATP driven), encoded by SLC32A1.
- (R)-3-Hydroxybutanoate [extracellular space] + H+ [extracellular space] <=> (R)-3-Hydroxybutanoate [cytosol] + H+ [cytosol]. (R)-3-Hydroxybutanoate transport via H+ symport, no gene assigned.
- Biotin [extracellular space] + H+ [extracellular space] <=> Biotin [cytosol] + H+ [cytosol]. Biotin reversible transport via proton symport, encoded by SLC16A1.
- ATP [cytosol] + Biotin [extracellular space] + H2O [cytosol] + 2 Sodium [extracellular space] => ADP [cytosol] + Biotin [cytosol] + H+ [cytosol] + 2 Sodium [cytosol] + Phosphate [cytosol]. Biotin transport via sodium symport, encoded by SLC5A6.
- Biotin [extracellular space] + H+ [cytosol] => Biotin [cytosol] + H+ [extracellular space]. Biotin uptake (antiport), encoded by SLC19A3.
- Butyrate (n-C4:0) [extracellular space] + H+ [extracellular space] <=> Butyrate (n-C4:0) [cytosol] + H+ [cytosol]. Butyrate transport via proton symport, reversible, encoded by SLC16A1.
- beta-tocopherol [extracellular space] => beta-tocopherol [cytosol]. beta-Tocopherol (Vit. E) transport, no gene assigned.
- Benzoate [extracellular space] <=> Benzoate [cytosol]. benzoate transport (diffusion), no gene assigned.
- ATP [cytosol] + cAMP [cytosol] + H2O [cytosol] => ADP [cytosol] + cAMP [extracellular space] + H+ [cytosol] + Phosphate [cytosol]. cAMP transport (ATP-dependent), encoded by (ABCC4) or (ABCC5) or (ABCC5).
- beta-Carotene [extracellular space] <=> beta-Carotene [cytosol]. beta-carotene transport via diffusion, no gene assigned.
- (E)-carveol [extracellular space] <=> (E)-carveol [cytosol]. xenobiotic transport, no gene assigned.
- Calcitroic acid (D3) [cytosol] => Calcitroic acid (D3) [extracellular space]. Calcitroic acid transport from cytosol, no gene assigned.
- Cys-Gly [extracellular space] + 2 H+ [extracellular space] => Cys-Gly [cytosol] + 2 H+ [cytosol]. Cys-Gly transport in via proton symport, encoded by SLC15A2.
- 3',5'-Cyclic GMP [cytosol] + ATP [cytosol] + H2O [cytosol] => 3',5'-Cyclic GMP [extracellular space] + ADP [cytosol] + H+ [cytosol] + Phosphate [cytosol]. cGMP transport (ATP-dependent), encoded by (ABCC4) or (ABCC5) or (ABCC5).
- Choline [extracellular space] + Sodium [extracellular space] <=> Choline [cytosol] + Sodium [cytosol]. choline, sodium cotransport, encoded by SLC5A7.
- Choline [extracellular space] <=> Choline [cytosol]. Choline uniport, encoded by (SLC22A2) or (SLC22A5) or (SLC22A2).
- ATP [cytosol] + Cholesterol [cytosol] + H2O [cytosol] => ADP [cytosol] + Cholesterol [extracellular space] + H+ [cytosol] + Phosphate [cytosol]. cholesterol efflux (ATP depedent), encoded by ABCA1.
- Citrate [extracellular space] + 2 Sodium [extracellular space] <=> Citrate [cytosol] + 2 Sodium [cytosol]. citrate transport via sodium symport, encoded by SLC13A2.
- Citrate [extracellular space] + 4 Sodium [extracellular space] <=> Citrate [cytosol] + 4 Sodium [cytosol]. citrate transport via sodium symport, encoded by SLC13A5.
- clupanodonic acid [extracellular space] <=> clupanodonic acid [cytosol]. fatty acid transport via diffusion, no gene assigned.
- CO2 [extracellular space] <=> CO2 [cytosol]. CO2 transporter via diffusion, no gene assigned.
- Coumarin; 2H-1-Benzopyran-2-one [extracellular space] <=> Coumarin; 2H-1-Benzopyran-2-one [cytosol]. xenobiotic transport, no gene assigned.
- Carbon monoxide [cytosol] <=> Carbon monoxide [extracellular space]. CO transporter via diffusion, no gene assigned.
- Creatine [extracellular space] + 2 Sodium [extracellular space] <=> Creatine [cytosol] + 2 Sodium [cytosol]. Creatine transport (sodium symport) (2:1), encoded by (SLC6A8) or (SLC6A10P).
- Ceramide 1-phosphate [cytosol] <=> Ceramide 1-phosphate [extracellular space]. crmp hs transport, no gene assigned.
- Cytosine [extracellular space] <=> Cytosine [cytosol]. cytosine transport via facilated diffusion, encoded by SLC29A2.
- chondroitin sulfate A (GalNAc4S-GlcA) proteoglycan [Golgi apparatus] => chondroitin sulfate A (GalNAc4S-GlcA) proteoglycan [extracellular space]. chondroitin sulfate A transport, golgi to extracellular, no gene assigned.
- chondroitin sulfate B / dermatan sulfate (IdoA2S-GalNAc4S) proteoglycan [Golgi apparatus] => chondroitin sulfate B / dermatan sulfate (IdoA2S-GalNAc4S) proteoglycan [extracellular space]. chondroitin sulfate B transport, golgi to extracellular, no gene assigned.
- chondroitin sulfate C (GalNAc6S-GlcA) proteoglycan [Golgi apparatus] => chondroitin sulfate C (GalNAc6S-GlcA) proteoglycan [extracellular space]. chondroitin sulfate C transport, golgi to extracellular, no gene assigned.
- chondroitin sulfate D (GlcNAc6S-GlcA2S) proteoglycan [Golgi apparatus] => chondroitin sulfate D (GlcNAc6S-GlcA2S) proteoglycan [extracellular space]. chondroitin sulfate D transport, golgi to extracellular, no gene assigned.
- chondroitin sulfate E (GalNAc4,6diS-GlcA) proteoglycan [Golgi apparatus] => chondroitin sulfate E (GalNAc4,6diS-GlcA) proteoglycan [extracellular space]. chondroitin sulfate E transport, golgi to extracellular, no gene assigned.
- Hydrogen cyanide [extracellular space] <=> Hydrogen cyanide [cytosol]. Cyanide transport via diffusion (extracellular to cytosol), no gene assigned.
- Cytidine [extracellular space] <=> Cytidine [cytosol]. cytidine facilated transport in cytosol, encoded by (SLC29A2) or (SLC29A1).
- Cytidine [extracellular space] + Sodium [extracellular space] => Cytidine [cytosol] + Sodium [cytosol]. cytidine transport in via sodium symport, encoded by (SLC28A1) or (SLC28A1) or (SLC28A3).
- Cytidine [extracellular space] + 2 Sodium [extracellular space] => Cytidine [cytosol] + 2 Sodium [cytosol]. cytidine transport (1:2 Na/cytd cotransport), encoded by SLC28A3.
- Deoxyadenosine [extracellular space] <=> Deoxyadenosine [cytosol]. deoxyadenosine transport via diffusion, no gene assigned.
- docosa-4,7,10,13,16-pentaenoic acid (n-6) [extracellular space] <=> docosa-4,7,10,13,16-pentaenoic acid (n-6) [cytosol]. fatty acid transport via diffusion, no gene assigned.
- Deoxycytidine [extracellular space] <=> Deoxycytidine [cytosol]. deoxycytidine transport via diffusion, no gene assigned.
- Debrisoquine c [extracellular space] <=> Debrisoquine c [cytosol]. debrisoquine uniport, encoded by (SLC22A2) or (SLC22A2).
- Chenodeoxyglycocholate [extracellular space] <=> Chenodeoxyglycocholate [cytosol]. bile acid intracellular transport, no gene assigned.
- Deoxyguanosine [extracellular space] <=> Deoxyguanosine [cytosol]. deoyguanosine transport via diffusion, no gene assigned.
- Dehydroascorbate [extracellular space] <=> Dehydroascorbate [cytosol]. dehydroascorbate transport (uniport), encoded by (SLC2A3) or (SLC2A1) or (SLC2A4).
- Digalactosylceramidesulfate [cytosol] <=> Digalactosylceramidesulfate [extracellular space]. digalsgalside hs transport, no gene assigned.
- Deoxyinosine [extracellular space] <=> Deoxyinosine [cytosol]. deoxyinosine transport via diffusion, no gene assigned.
- dihomo-gamma-linolenic acid (n-6) [extracellular space] <=> dihomo-gamma-linolenic acid (n-6) [cytosol]. fatty acid transport via diffusion, no gene assigned.
- demethylated antipyrine [extracellular space] <=> demethylated antipyrine [cytosol]. xenobiotic transport, no gene assigned.
- 2,6 dimethylheptanoyl carnitine [cytosol] <=> 2,6 dimethylheptanoyl carnitine [extracellular space]. 2,6 dimethylheptanoyl carnitine transport, no gene assigned.
- Dopamine 3-O-sulfate [cytosol] => Dopamine 3-O-sulfate [extracellular space]. Dopamine 3-0-sulfate transport (diffusion), no gene assigned.
- Deoxyribose [extracellular space] <=> Deoxyribose [cytosol]. deoxyribose transport via diffusion, no gene assigned.
- Deoxyuridine [extracellular space] <=> Deoxyuridine [cytosol]. deoxyuridine transport via diffusion, no gene assigned.
- D-3-Amino-isobutanoate [cytosol] => D-3-Amino-isobutanoate [extracellular space]. D-3-amino-isobutyrate transport, no gene assigned.
- H+ [extracellular space] + D-Lactate [extracellular space] <=> H+ [cytosol] + D-Lactate [cytosol]. D-lactate transport via proton symport, encoded by (SLC16A7) or (SLC16A8) or (SLC16A1) or (SLC16A3).
- 8,9 epxoy aflatoxin B1 [extracellular space] <=> 8,9 epxoy aflatoxin B1 [cytosol]. xenobiotic transport, no gene assigned.
- hydroxylated ebastine [extracellular space] <=> hydroxylated ebastine [cytosol]. xenobiotic transport, no gene assigned.
- Ebastine c [extracellular space] <=> Ebastine c [cytosol]. xenobiotic transport, no gene assigned.
- eicosatetranoic acid [extracellular space] <=> eicosatetranoic acid [cytosol]. fatty acid transport via diffusion, no gene assigned.
- elaidic acid [extracellular space] <=> elaidic acid [cytosol]. fatty acid transport via diffusion, no gene assigned.
- ATP [cytosol] + 16-Glucuronide-estriol [cytosol] + H2O [cytosol] => ADP [cytosol] + 16-Glucuronide-estriol [extracellular space] + H+ [cytosol] + Phosphate [cytosol]. glucuronidated compound transport, encoded by ABCC1.
- ATP [cytosol] + estrone glucuronide [cytosol] + H2O [cytosol] => ADP [cytosol] + estrone glucuronide [extracellular space] + H+ [cytosol] + Phosphate [cytosol]. ABC transporter, encoded by (ABCC3) or (ABCC3) or (ABCC3).
- Estrone 3-sulfate [extracellular space] + 2 Sodium [extracellular space] => Estrone 3-sulfate [cytosol] + 2 Sodium [cytosol]. estrone-3-sulfate transport via sodium cotransport, encoded by SLC10A1.
- Ethanol [extracellular space] <=> Ethanol [cytosol]. ethanol reversible transport, no gene assigned.
- Fe2+ [extracellular space] => Fe2+ [cytosol]. iron (II) transport, no gene assigned.
- D-Fructose [extracellular space] <=> D-Fructose [cytosol]. D-fructose transport in via uniport, encoded by (SLC2A8) or (SLC2A2) or (SLC2A7) or (SLC2A5) or (SLC2A11).
- D-Fructose [extracellular space] + Sodium [extracellular space] <=> D-Fructose [cytosol] + Sodium [cytosol]. D-fructose transport  via sodium cotransport, encoded by SLC5A9.
- III3Fuc-nLc6Cer [extracellular space] <=> III3Fuc-nLc6Cer [cytosol]. blood group intracellular transport, no gene assigned.
- Lea glycolipid [extracellular space] <=> Lea glycolipid [cytosol]. blood group intracellular transport, no gene assigned.
- (Gal)2 (GalNAc)1 (Glc)1 (GlcNAc)1 (LFuc)2 (Cer)1 [extracellular space] <=> (Gal)2 (GalNAc)1 (Glc)1 (GlcNAc)1 (LFuc)2 (Cer)1 [cytosol]. blood group intracellular transport, no gene assigned.
- IV3-a-NeuAc,III3-a-Fuc-nLc4Cer [extracellular space] <=> IV3-a-NeuAc,III3-a-Fuc-nLc4Cer [cytosol]. blood group intracellular transport, no gene assigned.
- IV3-a-Neu5Ac,III4-a-Fuc-Lc4Cer [extracellular space] <=> IV3-a-Neu5Ac,III4-a-Fuc-Lc4Cer [cytosol]. blood group intracellular transport, no gene assigned.
- Ley glycolipid [extracellular space] <=> Ley glycolipid [cytosol]. blood group intracellular transport, no gene assigned.
- V3Fuc,III3Fuc-nLc6Cer [extracellular space] <=> V3Fuc,III3Fuc-nLc6Cer [cytosol]. blood group intracellular transport, no gene assigned.
- (Gal)4 (Glc)1 (GlcNAc)3 (LFuc)3 (Cer)1 [extracellular space] <=> (Gal)4 (Glc)1 (GlcNAc)3 (LFuc)3 (Cer)1 [cytosol]. blood group intracellular transport, no gene assigned.
- (Gal)3 (Glc)1 (GlcNAc)2 (LFuc)3 (Cer)1 [extracellular space] <=> (Gal)3 (Glc)1 (GlcNAc)2 (LFuc)3 (Cer)1 [cytosol]. blood group intracellular transport, no gene assigned.
- Leb glycolipid [extracellular space] <=> Leb glycolipid [cytosol]. blood group intracellular transport, no gene assigned.
- Lacto-N-fucopentaosyl III ceramide [extracellular space] <=> Lacto-N-fucopentaosyl III ceramide [cytosol]. blood group intracellular transport, no gene assigned.
- (Gal)3 (Glc)1 (GlcNAc)1 (LFuc)2 (Cer)1 [extracellular space] <=> (Gal)3 (Glc)1 (GlcNAc)1 (LFuc)2 (Cer)1 [cytosol]. blood group intracellular transport, no gene assigned.
- fucosyl galactosylgloboside (homo sapiens) [cytosol] <=> fucosyl galactosylgloboside (homo sapiens) [extracellular space]. fucgalgbside hs transport, no gene assigned.
- Gal-GlcNAc-Gal globoside (homo sapiens) [cytosol] <=> Gal-GlcNAc-Gal globoside (homo sapiens) [extracellular space]. galacglcgalgbside hs transport, no gene assigned.
- (Gal)3 (Glc)1 (GlcNAc)1 (LFuc)1 (Cer)1 [extracellular space] <=> (Gal)3 (Glc)1 (GlcNAc)1 (LFuc)1 (Cer)1 [cytosol]. blood group intracellular transport, no gene assigned.
- (Gal)4 (Glc)1 (GlcNAc)2 (LFuc)1 (Cer)1 [extracellular space] <=> (Gal)4 (Glc)1 (GlcNAc)2 (LFuc)1 (Cer)1 [cytosol]. blood group intracellular transport, no gene assigned.
- (Gal)6 (Glc)1 (GlcNAc)3 (LFuc)2 (Cer)1 [extracellular space] <=> (Gal)6 (Glc)1 (GlcNAc)3 (LFuc)2 (Cer)1 [cytosol]. blood group intracellular transport, no gene assigned.
- Gal-Gal-Gal-Gal-Gal-Glc-Cer (homo sapiens) [cytosol] <=> Gal-Gal-Gal-Gal-Gal-Glc-Cer (homo sapiens) [extracellular space]. galgalgalthcrm hs transport, no gene assigned.
- D-Galactose [extracellular space] <=> D-Galactose [cytosol]. galactose transport (uniport), encoded by (SLC2A8) or (SLC2A1) or (SLC2A3) or (SLC2A2) or (SLC2A10).
- D-Galactose [extracellular space] + 2 H+ [extracellular space] <=> D-Galactose [cytosol] + 2 H+ [cytosol]. D-galactose transport  via proton symport, encoded by SLC5A1.
- D-Galactose [extracellular space] + Sodium [extracellular space] <=> D-Galactose [cytosol] + Sodium [cytosol]. galactose transport via sodium symport, encoded by SLC5A9.
- D-Galactose [extracellular space] + 2 Sodium [extracellular space] <=> D-Galactose [cytosol] + 2 Sodium [cytosol]. galactose transport via sodium symport, encoded by SLC5A1.
- D-Glucosamine [extracellular space] <=> D-Glucosamine [cytosol]. glucosamine transport (uniport), encoded by (SLC2A1) or (SLC2A4) or (SLC2A2).
- globoside (homo sapiens) [cytosol] <=> globoside (homo sapiens) [extracellular space]. globoside transport, no gene assigned.
- GD1beta (homo sapiens) [cytosol] <=> GD1beta (homo sapiens) [extracellular space]. gd1b2 hs transport, no gene assigned.
- GD1c (homo sapiens) [cytosol] <=> GD1c (homo sapiens) [extracellular space]. gd1c hs  transport, no gene assigned.
- glycochenodeoxycholate [extracellular space] <=> glycochenodeoxycholate [cytosol]. bile acid intracellular transport, no gene assigned.
- D-Glucose [endoplasmic reticulum] => D-Glucose [extracellular space]. glucose transport via membrane vesicle, no gene assigned.
- D-Glucose [extracellular space] <=> D-Glucose [cytosol]. glucose transport (uniport), encoded by (SLC2A11) or (SLC2A4) or (SLC2A9) or (SLC2A12) or (SLC2A1) or (SLC2A6) or (SLC2A8) or (SLC2A2) or (SLC2A7) or (SLC2A9) or (SLC2A14) or (SLC2A3) or (SLC2A10).
- D-Glucose [extracellular space] + 2 H+ [extracellular space] <=> D-Glucose [cytosol] + 2 H+ [cytosol]. D-glucose transport in via proton symport, encoded by SLC5A1.
- D-Glucose [extracellular space] + H+ [extracellular space] <=> D-Glucose [cytosol] + H+ [cytosol]. D-glucose transport in via proton symport, encoded by SLC5A2.
- D-Glucose [extracellular space] + Sodium [extracellular space] <=> D-Glucose [cytosol] + Sodium [cytosol]. glucose transport via sodium symport, encoded by (SLC5A9) or (SLC5A12) or (SLC5A3) or (SLC5A10) or (SLC5A2).
- D-Glucose [extracellular space] + 2 Sodium [extracellular space] <=> D-Glucose [cytosol] + 2 Sodium [cytosol]. glucose transport via sodium symport, encoded by SLC5A1.
- Glycine betaine [extracellular space] + 2 Sodium [extracellular space] <=> Glycine betaine [cytosol] + 2 Sodium [cytosol]. Betaine transport (sodium symport) (2:1), encoded by SLC6A12.
- (S)-Glycerate [cytosol] => (S)-Glycerate [extracellular space]. L-glycerate export, no gene assigned.
- Glycerol [cytosol] <=> Glycerol [extracellular space]. glycerol transport via channel, no gene assigned.
- GP1c alpha (homo sapiens) [cytosol] <=> GP1c alpha (homo sapiens) [extracellular space]. gp1calpha hs transport, no gene assigned.
- GP1c (homo sapiens) [cytosol] <=> GP1c (homo sapiens) [extracellular space]. gp1c hs transport, no gene assigned.
- GQ1balpha (homo sapiens) [cytosol] <=> GQ1balpha (homo sapiens) [extracellular space]. gq1balpha hs transport, no gene assigned.
- GQ1b (homo sapiens) [cytosol] <=> GQ1b (homo sapiens) [extracellular space]. gq1b hs transport, no gene assigned.
- Guanosine [extracellular space] <=> Guanosine [cytosol]. guanosine facilated transport in cytosol, encoded by (SLC29A2) or (SLC29A1).
- Guanosine [extracellular space] + Sodium [extracellular space] => Guanosine [cytosol] + Sodium [cytosol]. guanosine transport in via sodium symport, encoded by (SLC28A2) or (SLC28A3).
- Guanosine [extracellular space] + 2 Sodium [extracellular space] => Guanosine [cytosol] + 2 Sodium [cytosol]. guanosine transport in via sodium (1:2) symport, encoded by SLC28A3.
- GT1a (homo sapiens) [cytosol] <=> GT1a (homo sapiens) [extracellular space]. gt1a hs transport, no gene assigned.
- Guanine [extracellular space] <=> Guanine [cytosol]. Guanine transport, encoded by SLC29A2.
- Hydrogen peroxide [extracellular space] <=> Hydrogen peroxide [cytosol]. hydrogen peroxide transport via diffusion, no gene assigned.
- H2O [extracellular space] <=> H2O [cytosol]. H2O transport via diffusion, encoded by SLC5A1.
- hydroxy coumarin [extracellular space] <=> hydroxy coumarin [cytosol]. xenobiotic transport, no gene assigned.
- Hexadecenoate (n-C16:1) [extracellular space] <=> Hexadecenoate (n-C16:1) [cytosol]. fatty acid transport via diffusion, no gene assigned.
- 4,17 dihydroxy estradiol [cytosol] <=> 4,17 dihydroxy estradiol [extracellular space]. hydroxylated estrogen derivative transport, no gene assigned.
- hexacosanoate (n-C26:0) [extracellular space] <=> hexacosanoate (n-C26:0) [cytosol]. fatty acid transport via diffusion, no gene assigned.
- L-Histidine [extracellular space] + Sodium [extracellular space] => L-Histidine [cytosol] + Sodium [cytosol]. L-histidine transport in via sodium symport, encoded by (SLC6A14) or (SLC38A2).
- H+ [cytosol] + L-Histidine [extracellular space] + 2 Sodium [extracellular space] <=> H+ [extracellular space] + L-Histidine [cytosol] + 2 Sodium [cytosol]. Histidine transport (Na, H coupled), encoded by SLC38A3.
- L-Histidine [extracellular space] => L-Histidine [cytosol]. L-histidine transport via diffusion (extracellular to cytosol), encoded by SLC38A4.
- L-Homoserine [extracellular space] + Sodium [extracellular space] => L-Homoserine [cytosol] + Sodium [cytosol]. L-homoserine via sodium symport, encoded by (SLC7A1) or (SLC7A3) or (SLC7A2).
- 4-Hydroxyphenylacetate [cytosol] <=> 4-Hydroxyphenylacetate [extracellular space]. hydroxyphenylacetate transport via diffusion, no gene assigned.
- heptadecanoate [extracellular space] <=> heptadecanoate [cytosol]. fatty acid transport via diffusion, no gene assigned.